A KEGG organism pathway
Organism: Acinetobacter sp. Ac-14 (Prokaryotes > Bacteria > other Gammaproteobacteria > Acinetobacter)
Genes are placed on KEGG's reference pathway by orthology. The organism may not use every step.
Only part of this genome's gene assignments is listed here.

Reactions:
* Sulfate => Adenylyl sulfate. ATP + Sulfate <=> Diphosphate + Adenylyl sulfate (R00529, EC 2.7.7.4). Catalysed by sulfate adenylyltransferase subunit 1: cysN (IOD65_14615); sulfate adenylyltransferase subunit 2: cysD (IOD65_14620).
* Hydrogen sulfide => L-Cysteine. O-Acetyl-L-serine + Hydrogen sulfide <=> L-Cysteine + Acetate (R00897, EC 2.5.1.47). Catalysed by cysteine synthase: cysK (IOD65_18730).

The pathway described above: Sulfur cycle - Acinetobacter sp. Ac-14
KEGG pathway acic01320
Class: Pathway map

Sulfur is one of the six most common chemical elements CHNOPS that constitute living organisms. This map shows a biogeochemical cycle of sulfur compounds and how different microorganisms are responsible for chemical transformations under different environments including atmospheric, hydrospheric and lithospheric environments. Details of chemical reactions and responsible enzymes are shown in map00920 for Sulfur metabolism. Here chemical transformations are represented by KEGG modules, including sulfur reduction from elemental sulfur to hydrogen sulfide by sulfur-reducing bacteria and archaea, sulfide oxidation from hydrogen sulfide to elemental sulfur by sulfur-oxidizing phototrophs, sulfur oxidataion from thiosulfate to sulfate by sulfur-oxidizing chemotrophs, dissimilatory sulfate reduction by sulfate-reducing bacteria and archaea, and assimilatory sulfate reduction by both prokaryotes and eukaryotes excluding animals.

Modules complete in this genome:
* Cysteine biosynthesis, serine => cysteine (M00021)
